Arabidopsis (sysbiolux/ISB705MetabolicNetworkModeling): Nitrogen metabolism
Organism: Arabidopsis thaliana
9 reactions and 14 genes.
The model file names no subsystems; reactions are grouped by the subsystem or pathway that their identifiers have in BiGG, VMH, KEGG or MetaCyc, so a group may be only a fragment of its pathway.

- 2 H2O + Nitrile → Carboxylate + NH3 in the cytoplasm. Nitrile aminohydrolase, no gene assigned.
- Nitrite + Reduced ferredoxin → H2O + NH3 + Oxidized ferredoxin in the periplasm. Ammonia:ferredoxin oxidoreductase, encoded by NIR1.
- H+ + ADP + Carbamoyl phosphate → ATP + Carbamate in the cytoplasm. ATP:carbamate phosphotransferase, no gene assigned.
- CO2 + Carbamate ⇌ H+ + Cyanate + HCO3- in the cytoplasm. Cyanate C-N-lyase, encoded by CYN.
- H2O + CO2 → H+ + HCO3- in the cytoplasm. carbonate hydro-lyase (carbon-dioxide-forming);, encoded by (ACA5 or ACA7) or (BCA3 or BCA6 or BCA4 or ACA1) or (ACA4 or ACA6 or ACA3) or CA2.
- H2O + CO2 → H+ + HCO3- in the mitochondrion. carbonate hydro-lyase (carbon-dioxide-forming);, encoded by (ACA5 or ACA7) or (BCA3 or BCA6 or BCA4 or ACA1) or (ACA4 or ACA6 or ACA3) or CA2.
- H2O + CO2 → H+ + HCO3- in the periplasm. carbonate hydro-lyase (carbon-dioxide-forming);, encoded by (ACA5 or ACA7) or (BCA3 or BCA6 or BCA4 or ACA1) or (ACA2 or CA1) or (ACA4 or ACA6 or ACA3) or CA2.
- H+ + NADH + Nitrate → H2O + NAD+ + Nitrite in the cytoplasm. nitrite:NAD+ oxidoreductase;, no gene assigned.
- Nitrite + Reduced ferredoxin → H2O + NH3 + Oxidized ferredoxin in the cytoplasm. Ammonia:ferredoxin oxidoreductase, encoded by NIR1.